AGORA2 Helicobacter pylori Hp P 41: Nucleotide sugar metabolism
Organism: Helicobacter pylori Hp P 41
4 reactions and 2 genes.
Reactions are grouped by the subsystem they have in other AGORA2 strains.

- D-Glucose 1-phosphate + GTP + proton => GDP-glucose + Diphosphate in the cytoplasm. GTP:alpha-D-glucose-1-phosphate guanylyltransferase, encoded by AYS13_RS01830.
- dTTP + D-Glucose 1-phosphate + proton => dTDP-glucose(2-) + Diphosphate in the cytoplasm. Glucose-1-Phosphate Thymidylyltransferase (EC 2.7.7.24), no gene assigned. MetaNetX MNXR69063.
- dTDP-glucose(2-) => dTDP-4-dehydro-6-deoxy-alpha-D-glucose(2-) + Water in the cytoplasm. DTDPglucose 4, 6-Dehydratase (EC 4.2.1.46), no gene assigned. MetaNetX MNXR5009.
- L-glutamate + UDP-4-ketopentose <=> 2-Oxoglutarate + UDP-4-amino-4-deoxy-L-arabinose in the cytoplasm. UDP-4-amino-4-deoxy-L-arabinose--oxoglutarate aminotransferase, encoded by WP_000657292.1.

Genes: AYS13_RS01830, WP_000657292.1